AGORA2 Kocuria palustris PEL: Folate metabolism
Organism: Kocuria palustris PEL
30 reactions and 22 genes.
Reactions are grouped by the subsystem they have in other AGORA2 strains.

reaction | equation | compartment | EC | gene rule | PMID
ADCS: 4-amino-4-deoxychorismate synthase | chorismate + L-glutamine => 4-amino-4-deoxychorismate + L-glutamate | cytoplasm | 2.6.1.85 | 1236550.3.2322_21.peg | -
ADCL: 4-aminobenzoate synthase | 4-amino-4-deoxychorismate => 4-Aminobenzoate + proton + Pyruvate | cytoplasm | 4.1.3.38 | 1236550.3.1166.peg | -
DHPS: dihydropteroate synthase | 2-Amino-4-hydroxy-6-hydroxymethyl-7,8-dihydropteridine + 4-Aminobenzoate => Dihydropteroate + Water | cytoplasm | 2.5.1.15 | g.25806.CDS.407 | -
DHFS: dihydrofolate synthase | ATP + Dihydropteroate + L-glutamate => ADP + 7,8-Dihydrofolate + proton + hydrogenphosphate | cytoplasm | 6.3.2.12 | 1236550.3.587_11_19.peg | -
DHFOR2: dihydrofolate reductase | 7,8-Dihydrofolate + Nicotinamide adenine dinucleotide phosphate <=> Folate + Nicotinamide adenine dinucleotide phosphate - reduced | cytoplasm | 1.5.1.3 | g.25806.CDS.2475 | -
DHFR: Dihydrofolate Reductase | 7,8-Dihydrofolate + proton + Nicotinamide adenine dinucleotide phosphate - reduced <=> Nicotinamide adenine dinucleotide phosphate + 5,6,7,8-Tetrahydrofolate | cytoplasm | 1.5.1.3 | 1236550.3.2294_12.peg | -
FPGS: Folylpolyglutamate Synthetase | ATP + 4 L-glutamate + 5,6,7,8-Tetrahydrofolate => pentaglutamyl folate (THF) + ADP + 3 Water + proton + hydrogenphosphate | cytoplasm | 6.3.2.17 | 1236550.3.peg.587 | -
FPGS_tm: TetrahydrofolateL-glutamate gamma-ligase (ADP-forming) | ATP + L-glutamate + 5,6,7,8-Tetrahydrofolate => ADP + proton + hydrogenphosphate + Tetrahydrofolyl-[Glu](2) | cytoplasm | 6.3.2.17 | 1236550.3.587_11_19.peg | -
GLUFORT: Glutamate formiminotransferase (EC 2.1.2.5) @ Glutamate formyltransferase | 5-Formiminotetrahydrofolate + L-glutamate <=> N-Formimidoyl-L-glutamate + proton + 5,6,7,8-Tetrahydrofolate | cytoplasm | 2.1.2.5 | g.25806.CDS.1184 | -
GLYCL: Glycine Cleavage System | Glycine + Nicotinamide adenine dinucleotide + 5,6,7,8-Tetrahydrofolate => Carbon dioxide + 5,10-Methylenetetrahydrofolate + Nicotinamide adenine dinucleotide - reduced + Ammonium | cytoplasm | 2.1.2.10 | g.25806.CDS.2462 | -
MTHFD: Methylenetetrahydrofolate Dehydrogenase (NADP) | 5,10-Methylenetetrahydrofolate + Nicotinamide adenine dinucleotide phosphate <=> 5,10-Methenyltetrahydrofolate + Nicotinamide adenine dinucleotide phosphate - reduced | cytoplasm | 1.5.1.5 | g.25806.CDS.2440 and g.25806.CDS.2440 | -
FOMETR: aminomethyltransferase | 5-formyltetrahydrofolate(2-) + proton <=> Water + 5,10-Methenyltetrahydrofolate | cytoplasm | - | g.25806.CDS.2462 | -
MTHFC: Methenyltetrahydrofolate Cyclohydrolase | Water + 5,10-Methenyltetrahydrofolate <=> 10-Formyltetrahydrofolate + proton | cytoplasm | 3.5.4.9 | g.25806.CDS.2440 and g.25806.CDS.2440 | -
FPGS7: Folylpolyglutamate Synthetase (10Fthf) | 10-Formyltetrahydrofolate + ATP + 4 L-glutamate => 10-formyltetrahydrofolate-[Glu](5) + ADP + 3 Water + proton + hydrogenphosphate | cytoplasm | 6.3.2.17 | g.25806.CDS.124 and g.25806.CDS.124 | -
FTHFD: formyltetrahydrofolate deformylase | 10-Formyltetrahydrofolate + Water => Formate + proton + 5,6,7,8-Tetrahydrofolate | cytoplasm | 3.5.1.10 | g.25806.CDS.325 or g.25806.CDS.2101 | -
r0792: 5-Methyltetrahydrofolate:NAD+ Oxidoreductase / Ec:1.5.1.20 | 5-Methyltetrahydrofolate + Nicotinamide adenine dinucleotide <=> 2 proton + 5,10-Methylenetetrahydrofolate + Nicotinamide adenine dinucleotide - reduced | cytoplasm | 1.5.1.20 | - | -
DHPS2: dihydropteroate synthase | 4-Aminobenzoate + 6-hydroxymethyl-dihydropterin pyrophosphate => Dihydropteroate + Diphosphate | cytoplasm | 2.5.1.15 | 1236550.3.peg.346 | -
FOLD3: dihydropteroate synthase | 2-Amino-4-hydroxy-6-hydroxymethyl-7,8-dihydropteridine diphosphate + 4-Aminobenzoate => Dihydropteroate + Diphosphate | cytoplasm | 2.5.1.15 | 1236550.3.346.peg | -
DAPMDH: Meso-diaminopimelate D-dehydrogenase | meso-2,6-Diaminoheptanedioate + Water + Nicotinamide adenine dinucleotide phosphate <=> proton + L-2-Amino-6-oxopimelate + Nicotinamide adenine dinucleotide phosphate - reduced + Ammonium | cytoplasm | 1.4.1.16 | 1236550.3.1597.peg | -
DNTPPA: Dihydroneopterin triphosphate pyrophosphatase | 7,8-dihydroneopterin 3-triphosphate(4-) + Water => Dihydroneopterin monophosphate + proton + Diphosphate | cytoplasm | 3.6.1.- | - | -
DNMPPA: Dihydroneopterin monophosphate dephosphorylase | Dihydroneopterin monophosphate + Water => Dihydroneopterin + hydrogenphosphate | cytoplasm | 3.6.1.- | - | -
DHNPA: dihydroneopterin aldolase | Dihydroneopterin => 2-Amino-4-hydroxy-6-hydroxymethyl-7,8-dihydropteridine + glycolaldehyde | cytoplasm | 4.1.2.25 | 1236550.3.345_7.peg | -
HPPK: 2-amino-4-hydroxy-6-hydroxymethyldihydropteridine diphosphokinase | 2-Amino-4-hydroxy-6-hydroxymethyl-7,8-dihydropteridine + ATP => 2-Amino-4-hydroxy-6-hydroxymethyl-7,8-dihydropteridine diphosphate + AMP + proton | cytoplasm | 2.7.6.3 | 1236550.3.344.peg | -
DHNPA2: dihydroneopterin aldolase | Dihydroneopterin => 6-hydroxymethyl dihydropterin + glycolaldehyde | cytoplasm | 4.1.2.25 | 1236550.3.peg.345 | -
HPPK2: 6-hydroxymethyl-dihydropterin pyrophosphokinase | 6-hydroxymethyl dihydropterin + ATP => 6-hydroxymethyl-dihydropterin pyrophosphate + AMP + proton | cytoplasm | 2.7.6.3 | 1236550.3.peg.344 | -
FTHFCL: 5-Formethyltetrahydrofolate Cyclo-Ligase | 5-formyltetrahydrofolate(2-) + ATP => ADP + 5,10-Methenyltetrahydrofolate + hydrogenphosphate | cytoplasm | 6.3.3.2 | g.25806.CDS.947 | -
r0120: GTP 7, 8-8, 9-Dihydrolase | GTP + Water => Formamidopyrimidine nucleoside triphosphate | cytoplasm | 3.5.4.16 | g.25806.CDS.240 | -
r0775: Formamidopyrimidine Nucleoside Triphosphate 7, 8-8, 9-Dihydrolase | Formamidopyrimidine nucleoside triphosphate + Water => 2,5-Diaminopyrimidine nucleoside triphosphate + Formate + proton | cytoplasm | 3.5.4.16 | g.25806.CDS.240 | -
r0777: GTP 7, 8-8, 9-Dihydrolase | 2,5-Diaminopyrimidine nucleoside triphosphate => 2,5-Diamino-6-(5-triphosphoryl-3,4-trihydroxy-2-oxopentyl)- amino-4-oxopyrimidine | cytoplasm | 3.5.4.16 | g.25806.CDS.240 | -
r0708: 2-Amino-4-Hydroxy-6- (Erythro-1, 2, 3-Trihydroxypropyl) Dihydropteridine Triphosphate 7, 8-8, 9-Dihydrolase | 7,8-dihydroneopterin 3-triphosphate(4-) + Water => 2,5-Diamino-6-(5-triphosphoryl-3,4-trihydroxy-2-oxopentyl)- amino-4-oxopyrimidine | cytoplasm | 3.5.4.16 | g.25806.CDS.240 | -

Genes: 1236550.3.1166.peg, 1236550.3.2322_21.peg, 1236550.3.1597.peg, g.25806.CDS.2475, 1236550.3.2294_12.peg, 1236550.3.587_11_19.peg, 1236550.3.345_7.peg, 1236550.3.peg.345, g.25806.CDS.407, 1236550.3.peg.346, 1236550.3.346.peg, g.25806.CDS.2462, 1236550.3.peg.587, g.25806.CDS.124, g.25806.CDS.947, g.25806.CDS.325, g.25806.CDS.2101, g.25806.CDS.1184, 1236550.3.344.peg, 1236550.3.peg.344, g.25806.CDS.2440, g.25806.CDS.240